Intracellular demand in an organism or community that the file does not name
Subsystem of 598 (SBRG/Pseudomonas_putida_GEMs), a genome-scale metabolic model of an organism or community that the file does not name. It holds 2 reactions.
The model file names no subsystems; reactions are grouped by the subsystem or pathway that their identifiers have in BiGG, VMH, KEGG or MetaCyc, so a group may be only a fragment of its pathway.

Boundary reactions, cytosol, leaves the system: 5'-deoxyribose; S-Adenosyl-4-methylthio-2-oxobutanoate.